1496.897 (emmamglass/PATHGENN): Pyrimidine metabolism
Organism: Clostridioides difficile
62 reactions and 59 genes.
The model file names no subsystems; reactions are grouped by the subsystem or pathway that their identifiers have in BiGG, VMH, KEGG or MetaCyc, so a group may be only a fragment of its pathway.
Identifiers like psor:RSJ16_04590 are KEGG genes, often of other species, which seem to stand in for this genome's matching genes.

1. 2',3'-Cyclic UMP 3'-nucleotidohydrolase (rxn19341_c), EC 3.1.4.16
   2',3'-Cyclic UMP + H2O ⇌ 3'-UMP + H+  (cytosol)
   Genes: psor:RSJ16_04590 or cck:Ccar_23420 or psor:RSJ16_04585

2. 3'-nucleotidase (3'-UMP) (rxn17767_c), EC 3.1.3.6
   H2O + 3'-UMP → Uridine + Phosphate  (cytosol)
   Genes: psor:RSJ16_04590 or cck:Ccar_23420 or psor:RSJ16_04585

3. Cytidine Deaminase (rxn33463_c), EC 3.5.4.5
   H2O + H+ + Cytidine ⇌ NH3 + Uridine  (cytosol)
   Genes: cdf:CD630_24380

4. ITP:uridine 5'-phosphotransferase (rxn00715_c), EC 2.7.1.48
   ITP + Uridine ⇌ H+ + IDP + UMP  (cytosol)
   Genes: cdf:CD630_05570 or ial:IALB_0134

5. ITP:cytidine 5'-phosphotransferase (rxn00707_c), EC 2.7.1.48
   ITP + Cytidine ⇌ CMP + H+ + IDP  (cytosol)
   Genes: cdf:CD630_05570 or ial:IALB_0134

6. Ump Kinase (rxn32095_c), EC 2.7.4.14, 2.7.4.22, 2.7.4.4
   UMP + ATP + H+ ⇌ ADP + UDP  (cytosol)
   Genes: cdf:CD630_21380 or cdf:CD630_18160

7. Rxnqt-4150 (rxn31059_c), EC 3.1.3.5
   H2O + UMP → Phosphate + Uridine  (cytosol)
   Genes: cdf:CD630_25370 or caqu:CAQU_08040 or cck:Ccar_23420 or tco:Theco_1499

8. dUTP:uridine 5'-phosphotransferase (rxn01679_c), EC 2.7.1.48
   Uridine + dUTP ⇌ H+ + UMP + dUDP  (cytosol)
   Genes: cdf:CD630_05570 or ial:IALB_0134

9. dGTP:uridine 5'-phosphotransferase (rxn01370_c), EC 2.7.1.48
   dGTP + Uridine ⇌ H+ + UMP + dGDP  (cytosol)
   Genes: cdf:CD630_05570 or ial:IALB_0134

10. GTP:uridine 5'-phosphotransferase (rxn38833_c), EC 2.7.1.48
   GTP + Uridine ⇌ GDP + H+ + UMP  (cytosol)
   Genes: cdf:CD630_05570 or ial:IALB_0134

11. UTP:uridine 5'-phosphotransferase (rxn00712_c), EC 2.7.1.48
   UTP + Uridine ⇌ UDP + H+ + UMP  (cytosol)
   Genes: cdf:CD630_05570 or ial:IALB_0134

12. dCTP:uridine 5'-phosphotransferase (rxn01674_c), EC 2.7.1.48
   Uridine + dCTP ⇌ H+ + UMP + dCDP  (cytosol)
   Genes: cdf:CD630_05570 or ial:IALB_0134

13. dTTP:uridine 5'-phosphotransferase (rxn01516_c), EC 2.7.1.48
   Uridine + TTP ⇌ H+ + UMP + dTDP  (cytosol)
   Genes: cdf:CD630_05570 or ial:IALB_0134

14. ATP:uridine 5'-phosphotransferase (rxn38831_c), EC 2.7.1.48
   ATP + Uridine ⇌ ADP + H+ + UMP  (cytosol)
   Genes: cdf:CD630_05570 or ial:IALB_0134

15. dATP:uridine 5'-phosphotransferase (rxn01129_c), EC 2.7.1.48
   dATP + Uridine ⇌ H+ + UMP + dADP  (cytosol)
   Genes: cdf:CD630_05570 or ial:IALB_0134

16. dATP:cytidine 5'-phosphotransferase (rxn01128_c), EC 2.7.1.48
   dATP + Cytidine ⇌ CMP + H+ + dADP  (cytosol)
   Genes: cdf:CD630_05570 or ial:IALB_0134

17. dTTP:cytidine 5'-phosphotransferase (rxn01515_c), EC 2.7.1.48
   TTP + Cytidine ⇌ dTDP + CMP + H+  (cytosol)
   Genes: cdf:CD630_05570 or ial:IALB_0134

18. Thymidylate Kinase (rxn33672_c), EC 2.7.4.12, 2.7.4.13, 2.7.4.9
   ATP + H+ + dTMP ⇌ ADP + dTDP  (cytosol)
   Genes: cdf:CD630_35500

19. 2'-Deoxycytidine diphosphate:oxidized-thioredoxin 2'-oxidoreductase (rxn30430_c), EC 1.17.4.1
   CDP + trdrd ⇌ dCDP + H2O + trdox  (cytosol)
   Genes: cdf:CD630_29940 or con:TQ29_02785 or cdf:CD630_12610 or cdc:CD196_2783

20. dCTP:cytidine 5'-phosphotransferase (rxn01705_c), EC 2.7.1.48
   dCTP + Cytidine ⇌ CMP + H+ + dCDP  (cytosol)
   Genes: cdf:CD630_05570 or ial:IALB_0134

21. Cytidylate Kinase (rxn28376_c), EC 2.7.4.14, 2.7.4.25
   ATP + H+ + dCMP ⇌ ADP + dCDP  (cytosol)
   Genes: cdf:CD630_18160

22. 2'-Deoxyuridine 5'-diphosphate:oxidized-thioredoxin (rxn30431_c), EC 1.17.4.1
   trdrd + UDP ⇌ dUDP + trdox + H2O  (cytosol)
   Genes: cdf:CD630_29940 or con:TQ29_02785 or cdf:CD630_12610 or cdc:CD196_2783

23. dUTP:cytidine 5'-phosphotransferase (rxn01706_c), EC 2.7.1.48
   dUTP + Cytidine ⇌ CMP + H+ + dUDP  (cytosol)
   Genes: cdf:CD630_05570 or ial:IALB_0134

24. ATP:dUMP phosphotransferase (rxn30447_c), EC 2.7.4.4, 2.7.4.9
   ATP + H+ + dUMP ⇌ ADP + dUDP  (cytosol)
   Genes: cdf:CD630_35500

25. Thioredoxin Reductase (Nadph) (rxn32758_c), EC 1.6.4.5, 1.8.1.9
   NADPH + H+ + trdox ⇌ NADP + trdrd  (cytosol)
   Genes: cdf:CD630_23560 or chy:CHY_0560 or mcht:MCHIJ_41150 or cdf:CD630_21170 or pdc:CDIF630_01876 or mkr:MKOR_10210

26. dGTP:cytidine 5'-phosphotransferase (rxn01510_c), EC 2.7.1.48
   dGTP + Cytidine ⇌ CMP + H+ + dGDP  (cytosol)
   Genes: cdf:CD630_05570 or ial:IALB_0134

27. Uridine:Phosphate Alpha-D-Ribosyltransferase (rxn01366_c), EC 2.4.2.2, 2.4.2.3
   Phosphate + Uridine ⇌ Uracil + Ribose 1-phosphate  (cytosol)
   Genes: cdf:CD630_16600 or pdc:CDIF630_01374

28. deoxyuridine:orthophosphate 2-deoxy-D-ribosyltransferase (rxn01799_c), EC 2.4.2.1, 2.4.2.23, 2.4.2.3
   Deoxyuridine + Phosphate ⇌ Uracil + deoxyribose-1-phosphate  (cytosol)
   Genes: ols:Olsu_1422 or pdc:CDIF630_01374 or cdc:CD196_1084

29. UMP diphosphorylase (rxn29942_c), EC 2.4.2.9
   Uracil + PRPP → PPi + H+ + UMP  (cytosol)
   Genes: cdf:CD630_34790 or cdf:CD630_25950

30. Thymidine:Phosphate Deoxy-Alpha-D-Ribosyltransferase (rxn01146_c), EC 2.4.2.2, 2.4.2.4
   Phosphate + Thymidine ⇌ deoxyribose-1-phosphate + Thymine  (cytosol)
   Genes: cdf:CD630_16600 or pdc:CDIF630_01374

31. 5-Methylcytosine aminohydrolase (rxn01025_c), EC 3.5.4.1
   5-Methylcytosine + H2O + H+ ⇌ Thymine + NH3  (cytosol)
   Genes: loki:Lokiarch_40350

32. Cytidine:orthophosphate alpha-D-ribosyltransferase (rxn01648_c), EC 2.4.2.2
   Cytosine + Ribose 1-phosphate → Phosphate + Cytidine  (cytosol)
   Genes: cdf:CD630_16600 or pdc:CDIF630_01374

33. UTP:cytidine 5'-phosphotransferase (rxn00368_c), EC 2.7.1.48
   UTP + Cytidine ⇌ UDP + CMP + H+  (cytosol)
   Genes: cdf:CD630_05570 or ial:IALB_0134

34. ATP:cytidine 5'-phosphotransferase (rxn00365_c), EC 2.7.1.-, 2.7.1.213, 2.7.1.48
   ATP + Cytidine ⇌ ADP + CMP + H+  (cytosol)
   Genes: cdf:CD630_05570 or ial:IALB_0134

35. GTP:cytidine 5'-phosphotransferase (rxn00369_c), EC 2.7.1.-, 2.7.1.48
   GTP + Cytidine ⇌ GDP + CMP + H+  (cytosol)
   Genes: cdf:CD630_05570 or ial:IALB_0134

36. 2',3'-Cyclic CMP 3'-nucleotidohydrolase (rxn19340_c), EC 3.1.4.16
   2',3'-Cyclic CMP + H2O ⇌ 3'-CMP + H+  (cytosol)
   Genes: psor:RSJ16_04590 or cck:Ccar_23420 or psor:RSJ16_04585

37. 3'-nucleotidase (3'-cMP) (rxn17766_c), EC 3.1.3.6
   H2O + 3'-CMP → Cytidine + Phosphate  (cytosol)
   Genes: psor:RSJ16_04590 or cck:Ccar_23420 or psor:RSJ16_04585

38. 5'-Nucleotidase (Dcmp) (rxn29952_c), EC 3.1.3.-, 3.1.3.5
   dCMP + H2O → Deoxycytidine + Phosphate  (cytosol)
   Genes: cdf:CD630_25370 or caqu:CAQU_08040 or cck:Ccar_23420 or tco:Theco_1499

39. Deoxycytidine aminohydrolase (rxn01800_c), EC 3.5.4.14, 3.5.4.5
   H2O + H+ + Deoxycytidine ⇌ NH3 + Deoxyuridine  (cytosol)
   Genes: cdf:CD630_24380

40. Cytidine-5'-Monophosphate Phosphohydrolase (rxn32982_c), EC 3.1.3.5, 3.1.3.91
   H2O + CMP → Phosphate + Cytidine  (cytosol)
   Genes: cdf:CD630_25370 or caqu:CAQU_08040 or cck:Ccar_23420 or tco:Theco_1499

41. P1,P4-Bis(5'-Uridyl)-Tetraphosphate Uridylohydrolase (rxn00714_c), EC 3.6.1.17
   UppppU + H2O → UTP + H+ + UMP  (cytosol)
   Genes: tth:TT_C1859

42. CTP synthase (rxn33242_c), EC 6.3.4.2
   H2O + ATP + L-Glutamine + UTP → ADP + Phosphate + L-Glutamate + CTP + 2 H+  (cytosol)
   Genes: hhm:BN341_18130

43. Utp:Ammonia Ligase (Adp-Forming) (rxn32058_c), EC 6.3.4.2
   ATP + NH3 + UTP → ADP + Phosphate + CTP + 2 H+  (cytosol)
   Genes: hhm:BN341_18130

44. Dutp Pyrophosphatase (rxn32257_c), EC 3.6.1.19, 3.6.1.23
   dUTP + H2O → PPi + 2 H+ + dUMP  (cytosol)
   Genes: ntr:B0W44_04475 or cst:CLOST_0588 or cdf:CD630_24030 or fat:DVK85_12320

45. 5,10-Methylenetetrahydrofolate,Nadph:Dump C-Methyltransferase (rxn04464_c), EC 2.1.1.148
   dUMP + 5-10-Methylenetetrahydrofolate + FADH2 ⇌ dTMP + FAD + Tetrahydrofolate  (cytosol)
   Genes: cdf:CD630_00540

46. 5'-nucleotidase (dTMP) (rxn29955_c), EC 3.1.3.35, 3.1.3.5
   H2O + dTMP → Thymidine + Phosphate  (cytosol)
   Genes: cdf:CD630_25370 or caqu:CAQU_08040 or cck:Ccar_23420 or tco:Theco_1499

47. 5'-Nucleotidase (Dump) (rxn29956_c), EC 3.1.3.5
   H2O + dUMP → Phosphate + Deoxyuridine  (cytosol)
   Genes: cdf:CD630_25370 or caqu:CAQU_08040 or cck:Ccar_23420 or tco:Theco_1499

48. Dcmp Aminohydrolase (rxn31917_c), EC 3.5.4.12
   H2O + H+ + dCMP ⇌ NH3 + dUMP  (cytosol)
   Genes: cdf:CD630_34770 or cdf:CD630_18990

49. Cytosine aminohydrolase (rxn00717_c), EC 3.5.4.1
   Cytosine + H2O + H+ → NH3 + Uracil  (cytosol)
   Genes: loki:Lokiarch_40350

50. OPRT (rxn38243_c), EC 2.4.2.10
   Orotidylic acid + PPi + H+ ⇌ PRPP + Orotate  (cytosol)
   Genes: cdf:CD630_01870

51. (S)-Dihydroorotate:Nad+ Oxidoreductase (rxn01361_c), EC 1.3.1.14, 1.3.3.2
   S-Dihydroorotate + NAD ⇌ Orotate + NADH + H+  (cytosol)
   Genes: roc:HF520_15120 or tsu:Tresu_2513 or abi:Aboo_0832 or cdf:CD630_01860

52. ODCase (rxn38244_c), EC 4.1.1.23
   H+ + Orotidylic acid → CO2 + UMP  (cytosol)
   Genes: cdf:CD630_35920

53. 3-Hydroxypropionate:Nadp+ Oxidoreductase (rxn16149_c), EC 1.1.1.-, 1.1.1.298
   Hydracrylic acid + NADP ⇌ NADPH + H+ + 3-Oxopropanoate  (cytosol)
   Genes: ccun:CCUN_0826

54. CARBPSYN-RXN (rxn38060_c), EC 6.3.5.5
   H2O + 2 ATP + L-Glutamine + H2CO3 → 2 ADP + Phosphate + L-Glutamate + 2 H+ + Carbamoylphosphate  (cytosol)
   Genes: cdf:CD630_35910 or ctc:CTC_01706 or cdf:CD630_35890 or haxi:HAALTHF_04080n or cdf:CD630_35880 or cdf:CD630_35900

55. ASPCARBTRANS-RXN (rxn35448_c), EC 2.1.3.2
   L-Aspartate + Carbamoylphosphate → N-Carbamoyl-L-aspartate + Phosphate + H+  (cytosol)
   Genes: cdf:CD630_01840

56. Dihydroorotase (rxn35449_c), EC 3.5.2.3
   H+ + N-Carbamoyl-L-aspartate ⇌ H2O + S-Dihydroorotate  (cytosol)
   Genes: cdf:CD630_36430 or cdc:CD196_1398 or ful:C4N20_09200

57. Dihydroorotate Dehydrogenase (Ambiguous) (rxn38082_c), EC 1.3.3.1, 1.3.98.1
   O2 + S-Dihydroorotate → H2O2 + Orotate  (cytosol)
   Genes: cdc:CD196_1941

58. Dihydropyrimidinase (rxn31924_c), EC 3.5.2.2
   Hydrouracil + H2O ⇌ 3-Ureidopropanoate + H+  (cytosol)
   Genes: cdf:CD630_31780 or cdf:CD630_20830

59. Beta-ureidopropionase (rxn33392_c), EC 3.5.1.6
   H2O + 2 H+ + 3-Ureidopropanoate → CO2 + NH3 + beta-Alanine  (cytosol)
   Genes: rge:RGE_10000

60. 5,6-Dihydrothymine amidohydrolase (rxn02190_c), EC 3.5.2.2
   Dihydrothymine + H2O ⇌ 3-Ureidoisobutyrate + H+  (cytosol)
   Genes: cdf:CD630_31780 or cdf:CD630_20830

61. 3-Ureidoisobutyrate amidohydrolase (rxn15490_c), EC 3.5.1.6
   H2O + 2 H+ + 3-Ureidoisobutyrate → L-3-Amino-isobutyrate + CO2 + NH3  (cytosol)
   Genes: rge:RGE_10000

62. Cytidylate Kinase (rxn27766_c), EC 2.7.4.14, 2.7.4.25
   ATP + CMP + H+ ⇌ ADP + CDP  (cytosol)
   Genes: cdf:CD630_18160

Genes: cdf:CD630_01840, cdf:CD630_21380, cdf:CD630_18160, roc:HF520_15120, tsu:Tresu_2513, abi:Aboo_0832, cdf:CD630_01860, psor:RSJ16_04590, cck:Ccar_23420, psor:RSJ16_04585, cdf:CD630_29940, con:TQ29_02785, cdf:CD630_12610, cdc:CD196_2783, cdf:CD630_00540, ols:Olsu_1422, pdc:CDIF630_01374, cdc:CD196_1084, cdf:CD630_36430, cdc:CD196_1398, ful:C4N20_09200, cdf:CD630_23560, chy:CHY_0560, mcht:MCHIJ_41150, cdf:CD630_21170, pdc:CDIF630_01876, mkr:MKOR_10210, cdf:CD630_25370, caqu:CAQU_08040, tco:Theco_1499, cdf:CD630_24380, tth:TT_C1859, ntr:B0W44_04475, cst:CLOST_0588, cdf:CD630_24030, fat:DVK85_12320, loki:Lokiarch_40350, cdf:CD630_05570, ial:IALB_0134, cdf:CD630_35500, cdf:CD630_01870, cdf:CD630_35920, ccun:CCUN_0826, cdf:CD630_35910, ctc:CTC_01706, cdf:CD630_35890, haxi:HAALTHF_04080n, cdf:CD630_35880, cdf:CD630_35900, cdf:CD630_31780, cdf:CD630_20830, cdf:CD630_16600, cdc:CD196_1941, rge:RGE_10000, hhm:BN341_18130, cdf:CD630_34770, cdf:CD630_18990, cdf:CD630_34790, cdf:CD630_25950